Pyruvate metabolism in Escherichia coli (genome 562.50417)
Subsystem of BiGGr 562_50417, a genome-scale metabolic model of Escherichia coli (genome 562.50417). It holds 9 reactions and 34 genes.
The model file names no subsystems; reactions are grouped by the subsystem or pathway that their identifiers have in BiGG, VMH, KEGG or MetaCyc, so a group may be only a fragment of its pathway.

1. acetate kinase (ACKr), EC 2.7.2.1, 2.7.2.15
   acetate + ATP(4-) <-> acetyl phosphate(2-) + ADP(3-)  (cytosol)
   Genes: IFLNKPJJ_01554 or IFLNKPJJ_01974 or IFLNKPJJ_00674
   Rhea 11352

2. phosphotransacetylase (PTAr), EC 2.3.1.8
   acetyl-CoA(4-) + hydrogenphosphate <-> acetyl phosphate(2-) + coenzyme A(4-)  (cytosol)
   Genes: IFLNKPJJ_01553 or IFLNKPJJ_01414
   Rhea 19521

3. acetaldehyde dehydrogenase (acetylating) (ACALD), EC 1.2.1.10
   acetaldehyde + coenzyme A(4-) + NAD(1-) <-> acetyl-CoA(4-) + hydron + NADH(2-)  (cytosol)
   Genes: IFLNKPJJ_03475 or IFLNKPJJ_02552
   Rhea 23288

4. alcohol dehydrogenase (ethanol) (ALCD2x), EC 1.1.1.1, 1.1.1.71
   ethanol + NAD(1-) <-> acetaldehyde + hydron + NADH(2-)  (cytosol)
   Genes: IFLNKPJJ_02552 or IFLNKPJJ_02345
   Rhea 25290

5. oxaloacetate decarboxylase (OAADC), EC 1.1.1.38, 1.1.1.40, 4.1.1.3
   hydron + oxaloacetate(2-) -> carbon dioxide + pyruvate  (cytosol)
   Genes: IFLNKPJJ_01973
   Rhea 15641

6. pyruvate formate lyase (PFL), EC 2.3.1.54
   coenzyme A(4-) + pyruvate -> acetyl-CoA(4-) + formate  (cytosol)
   Genes: (IFLNKPJJ_02883 and IFLNKPJJ_02882) or (IFLNKPJJ_02883 and IFLNKPJJ_00675) or (IFLNKPJJ_04338 and IFLNKPJJ_04337) or (IFLNKPJJ_02883 and IFLNKPJJ_02882 and IFLNKPJJ_01285)
   Rhea 11844

7. Formate-hydrogen lyase (FHL)
   formate + hydron -> carbon dioxide + dihydrogen  (cytosol)
   Genes: (IFLNKPJJ_04174 and IFLNKPJJ_01376 and IFLNKPJJ_01378 and IFLNKPJJ_01380 and IFLNKPJJ_01384 and IFLNKPJJ_01383 and IFLNKPJJ_01379 and IFLNKPJJ_01375 and IFLNKPJJ_01377 and IFLNKPJJ_01382 and IFLNKPJJ_01386) or (IFLNKPJJ_04174 and IFLNKPJJ_01166 and IFLNKPJJ_01165 and IFLNKPJJ_01164 and IFLNKPJJ_01168 and IFLNKPJJ_01167 and IFLNKPJJ_01169)
   Rhea 27610 Closed in the default model.

8. D-lactate dehydrogenase (LDH_D), EC 1.1.1.28
   (R)-lactate + NAD(1-) <-> hydron + NADH(2-) + pyruvate  (cytosol)
   Genes: IFLNKPJJ_02438
   Rhea 16369

9. acetyl-CoA synthetase (ACS), EC 6.2.1.1
   acetate + ATP(4-) + coenzyme A(4-) -> acetyl-CoA(4-) + adenosine 5'-monophosphate(2-) + diphosphate(3-)  (cytosol)
   Genes: IFLNKPJJ_04185
   Rhea 23176